EMBL GEMs endosymbiont of unidentified scaly snail isolate Monju, a genome-scale metabolic model of endosymbiont of unidentified scaly snail isolate Monju: subsystems with one or two reactions
The model file names no subsystems; reactions are grouped by the subsystem or pathway that their identifiers have in BiGG, VMH, KEGG or MetaCyc, so a group may be only a fragment of its pathway.

Benzoate degradation
- CoA + 3-Oxoadipyl-CoA → Acetyl-CoA + Succinyl-CoA in the cytosol. 3-oxoadipyl-CoA thiolase (EC 2.3.1.174), encoded by WP_043108315.1.

Aminosugars metabolism
- N-Acetyl-D-glucosamine 6-phosphate ⇌ N-Acetyl-D-glucosamine 1-phosphate in the cytosol. Phosphoacetylglucosamine mutase (EC 5.4.2.3), no gene assigned.

Propanoate metabolism
- ATP + CoA + Propionate (n-C3:0) → AMP + Propanoyl-CoA + Diphosphate in the cytosol. Acetyl-CoA synthase (propionate) (EC 6.2.1.17), encoded by WP_043107900.1.

Nucleotides and nucleic acids
- ATP + Deoxycytidine → ADP + DCMP + H+ in the cytosol. Deoxycytidine kinase (EC 2.7.1.145, 2.7.1.213, 2.7.1.74), no gene assigned.

Nucleotide Metabolism
- AMP + Inorganic triphosphate ⇌ ADP + Diphosphate in the cytosol. Adenylate kinase (Inorganic triphosphate) (EC 2.7.4.3), encoded by WP_043108025.1.
- H+ + H2O + 5-Methylcytosine ⇌ Ammonium + Thymine in the cytosol. 5-Methylcytosine aminohydrolase (EC 3.5.4.1), encoded by WP_043108020.1.

Purine synthesis
- Adenosine + GTP → AMP + GDP + H+ in the cytosol. Adenosine kinase, encoded by WP_043108910.1.
- Adenosine + DGTP → AMP + DGDP + H+ in the cytosol. Adenosine kinase, encoded by WP_043108910.1.

Coenzymes and prosthetic groups
- 5-amino-1-(5-phospho-D-ribosyl)imidazole + H2O → 4-Amino-5-hydroxymethyl-2-methylpyrimidine + Glycolaldehyde + 0.5 O2 + Phosphate in the cytosol. 4 amino 5 hydroxymethyl 2 methylpyrimidine synthetase, no gene assigned.

IMP Biosynthesis
- 5-amino-1-(5-phospho-D-ribosyl)imidazole + CO2 ⇌ 5-amino-1-(5-phospho-D-ribosyl)imidazole-4-carboxylate + H+ in the cytosol. Phosphoribosylaminoimidazole carboxylase (EC 4.1.1.21), encoded by WP_043107358.1 and WP_043107359.1.

Stickland Reaction
- 2-Oxoglutarate + D-Alanine ⇌ D-Glutamate + Pyruvate in the cytosol. D-alanine transaminase (EC 2.6.1.21), encoded by WP_052199168.1.

1 2 Propanediol Catabolism
- H+ + NADH + Propanal ⇌ NAD+ + 1-Propanol in the cytosol. Alcohol dehydrogenase Propanal (EC 1.1.1.202), encoded by WP_043109755.1.

Riboflavin metabolism
- GTP + 3 H2O → Formate + 2 H+ + Diphosphate + 2 5 Diamino 6 hydroxy 4 5 phosphoribosylamino pyrimidine in the cytosol. GTP cyclohydrolase II, encoded by WP_043108239.1.
- H+ + H2O + 2 5 Diamino 6 hydroxy 4 5 phosphoribosylamino pyrimidine → 5-Amino-6-(5'-phosphoribosylamino)uracil + Ammonium in the cytosol. Diaminohydroxyphosphoribosylaminopyrimidine deaminase, encoded by WP_043107464.1.

Pyrimidine catabolism
- 5,6-dihydrouracil + NADP+ ⇌ H+ + NADPH + Uracil in the cytosol. Dihydrouracil dehydrogenase (NADP) (EC 1.3.1.2), encoded by WP_043108456.1.

Fatty Acid Degradation
- ATP + CoA + Tetradecanoate (n-C14:0) → AMP + Diphosphate + Tetradecanoyl-CoA (n-C14:0CoA) in the cytosol. Fatty acid  CoA ligase  tetradecanoate, encoded by WP_043109310.1.

Photosynthesis
- H+ + NADP+ + 2 Reduced ferredoxin ⇌ NADPH + 2 Oxidized ferredoxin in the cytosol. Ferredoxin---NADP+ reductase (EC 1.18.1.2), no gene assigned.

Glyoxylate Metabolism
- ATP + (R)-Glycerate → 3-Phospho-D-glycerate + ADP + H+ in the cytosol. Glycerate kinase (EC 2.7.1.31), encoded by WP_052199265.1.
- Glyoxylate + H+ + NADH → Glycolate + NAD+ in the cytosol. Glycolate dehydrogenase (NAD) (EC 1.1.1.79), encoded by WP_043108665.1.

Glyoxylate and dicarboxylate metabolism
- Glycolate + O2 → Glyoxylate + Hydrogen peroxide in the cytosol. Glycolate oxidase (EC 1.1.3.15), encoded by WP_043108602.1 or (WP_043107605.1 and WP_043107606.1 and WP_043107607.1).

Calvin cycle/Pentose phosphate pathway
- (R)-S-Lactoylglutathione ⇌ Reduced glutathione + Methylglyoxal in the cytosol. Glyoxalase I; Ni-dependent (EC 4.4.1.5), encoded by WP_043106835.1.
- ATP + D-Ribulose 5-phosphate → ADP + H+ + D-Ribulose 1,5-bisphosphate in the cytosol. Phosphoribulokinase (EC 2.7.1.19), no gene assigned.

Glutathione metabolism
- 2 Reduced glutathione + Hydrogen peroxide → Oxidized glutathione + 2 H2O in the cytosol. Glutathione peridoxase (EC 1.11.1.9), encoded by WP_052199190.1.
- Reduced glutathione + H2O → Cys-Gly + L-Glutamate in the cytosol. Glutathione hydralase (periplasmic) (EC 3.4.19, 3.4.19.13), no gene assigned.

Butanoate metabolism
- CO2 + H2O ⇌ H+ + Bicarbonate in the cytosol. HCO3 equilibration reaction (EC 4.2.1.1), encoded by WP_043108603.1 (can also be spontaneous).

Tyrosine metabolism
- 2-Hydroxyhepta-2-4-dienedioate ⇌ 2-Oxohept-3-ene-1,7-dioate in the cytosol. 2-hydroxyhepta-2,4-diene-1,7-dioate isomerase, encoded by WP_052199405.1.

Anaplerotic Pathway
- Menaquinol 8 + 2 Pyruvate + Dihydrolipoyl carrier protein LarG ⇌ 2 D-Lactate + Menaquinone 8 + Lipoyl carrier protein LarG in the cytosol. Lactate dehydrogenase, no gene assigned.

Glycine, serine and threonine metabolism
- NAD+ + Dihydrolipoyl carrier protein LarG → H+ + NADH + Lipoyl carrier protein LarG in the cytosol. Dihydrolipoamide dehydrogenase, no gene assigned.
- L-Serine → H+ + Pyruvate + Ammonia in the cytosol. SER AL (EC 4.3.1.19), encoded by WP_043108927.1.

Fructose and mannose metabolism
- GTP + H+ + D-Mannose 1-phosphate → GDP-D-mannose + Diphosphate in the cytosol. Mannose 1 phosphate guanylyltransferase (EC 2.7.7.13), encoded by WP_043109010.1.

Polyprenyl Metabolism
- 2-C-methyl-D-erythritol 2,4-cyclodiphosphate + H+ → 1-hydroxy-2-methyl-2-(E)-butenyl 4-diphosphate + H2O in the cytosol. 2C-methyl-D-erythritol 2,4 cyclodiphosphate dehydratase, encoded by WP_043108445.1.

Inositol phosphate metabolism
- D-Glucose 6-phosphate → 1D-myo-Inositol 1-phosphate in the cytosol. Myo Inositol 1 phosphate synthase (EC 5.5.1.4), encoded by WP_043107086.1.

Other
- H+ + Ammonia ⇌ Ammonium in the cytosol. Ammomnium proton dissociation, spontaneous (no gene).

Biomass and maintenance functions
- ATP + H2O → ADP + H+ + Phosphate in the cytosol. Nucleoside-triphosphatase (ATP) (EC 3.6.4.9), encoded by WP_043107533.1 or WP_043107634.1 or WP_043107710.1 or WP_043108119.1.
- ATP + H2O → ADP + H+ + Phosphate in the cytosol. ATP maintenance requirement (EC 3.6.1.15, 3.6.1.3, 3.6.1.5), spontaneous (no gene).

Gluconeogenesis
- H+ + Pyruvate + Lipoamide → CO2 + S-Acetyldihydrolipoamide in the cytosol. Pyruvate dehydrogenase (lipoamide) (EC 1.2.4.1), encoded by WP_043107221.1.
- CoA + S-Acetyldihydrolipoamide ⇌ Acetyl-CoA + Dihydrolipoamide in the cytosol. Pyruvate dehydrogenase (dihydrolipoamide) reversible (EC 2.3.1.12), encoded by WP_043107223.1.

Respiration
- ATP + Diphosphate → ADP + Inorganic triphosphate in the cytosol. Polyphosphate kinase, encoded by WP_043107386.1.
- ATP + Phosphate → ADP + Diphosphate in the cytosol. Polyphosphate kinase, encoded by WP_043107386.1.

Carbon fixation
- O2 + D-Ribulose 1,5-bisphosphate → 2-Phosphoglycolate + 3-Phospho-D-glycerate + 2 H+ in the cytosol. Ribulose-bisphosphate carboxylase (EC 4.1.1.39), encoded by WP_043107368.1 and WP_043107369.1.

Cofactor Metabolism
- Isochorismate + Succinic semialdehyde → 2-Succinyl-6-hydroxy-2,4-cyclohexadiene-1-carboxylate + Pyruvate in the cytosol. SHCHCS, no gene assigned.

Alanine, aspartate and glutamate metabolism
- Pyruvate + L-Serine ⇌ L-Alanine + Hydroxypyruvate in the cytosol. Serine-pyruvate aminotransferase (EC 2.6.1.51), encoded by WP_081999807.1.

SUCC transport
- ATP [cytosol] + H2O [cytosol] + Succinate [extracellular space] → ADP [cytosol] + H+ [cytosol] + Phosphate [cytosol] + Succinate [cytosol]. Succinate transport via ABC system, encoded by WP_043107985.1.

Cofactor and Prosthetic Group Metabolism
- Hydrogen peroxide + Reduced thioredoxin → 2 H2O + Oxidized thioredoxin in the cytosol. Hydrogen peroxide reductase (thioredoxin) (EC 1.11.1.16), encoded by (WP_043106838.1 and WP_043107081.1) or (WP_043107081.1 and WP_043107671.1) or (WP_043107081.1 and WP_043108127.1).

Thiamine metabolism
- H2O + Thiamin → 4-Amino-5-hydroxymethyl-2-methylpyrimidine + 4-Methyl-5-(2-hydroxyethyl)-thiazole + H+ in the cytosol. Thiaminase (EC 3.5.99.2), no gene assigned.

Tryptophan metabolism
- 2-Oxoglutarate + L-Tryptophan ⇌ L-Glutamate + Indolepyruvate in the cytosol. Tryptophan transaminase (EC 2.6.1.27), encoded by WP_043107789.1.

Pyrimidine metabolism
- ITP + Uridine → H+ + IDP + UMP in the cytosol. Uridine kinase (ITP:Uridine) (EC 2.7.1.48), no gene assigned.